One subsystem of Generated from BioCyc Pathway/Genome Database (bernardnguyen/RetSynth), a genome-scale metabolic model of an organism or community that the file does not name: 18 reactions.

1. RXN-16958-CPD-11855/CPD-15492//CPD-15319/34-DIHYDROXYPHENYLPYRUVATE.58., EC 2.6.1.-
   (R)-4-hydroxy-4-methyl-2-oxoglutarate + (R)-beta-hydroxy-L-tyrosine -> 4-hydroxy-4-methyl-L-glutamate + 3,4-dihydroxyphenylpyruvate  (CCO-CYTOSOL)

2. RXN-16958-CPD-11855/CPD-16511//CPD-15319/CPD-17728.41., EC 2.6.1.-
   (R)-4-hydroxy-4-methyl-2-oxoglutarate + 3-methyl-L-tyrosine -> 4-hydroxy-4-methyl-L-glutamate + 4-(4-hydroxyphenyl)-2-oxobutanoate  (CCO-CYTOSOL)

3. RXN-16958-CPD-11855/CPD-10803//CPD-15319/CPD-337.39., EC 2.6.1.-
   (R)-4-hydroxy-4-methyl-2-oxoglutarate + N-(butyryl)-L-homoserine -> 4-hydroxy-4-methyl-L-glutamate + 2-oxosuberate  (CCO-CYTOSOL)

4. RXN-16958-CPD-11855/CPD-298//CPD-15319/2-OXOBUTANOATE.44., EC 2.6.1.-
   (R)-4-hydroxy-4-methyl-2-oxoglutarate + N-methyl-L-alanine -> 4-hydroxy-4-methyl-L-glutamate + 2-oxobutanoate  (CCO-CYTOSOL)

5. RXN-16958-CPD-11855/CPD-404//CPD-15319/2K-ADIPATE.40., EC 2.6.1.-
   (R)-4-hydroxy-4-methyl-2-oxoglutarate + N-methyl-L-glutamate -> 4-hydroxy-4-methyl-L-glutamate + 2-oxoadipate  (CCO-CYTOSOL)

6. RXN-16958-CPD-11855/N-METHYLARGININE//CPD-15319/CPD-12430.48., EC 2.6.1.-
   (R)-4-hydroxy-4-methyl-2-oxoglutarate + L-N6-methyl-L-arginine -> 4-hydroxy-4-methyl-L-glutamate + 5-guanidino-3-methyl-2-oxo-pentanoate  (CCO-CYTOSOL)

7. RXN-16958-CPD-11855/N5-METHYLGLUTAMINE//CPD-15319/CPD-579.48., EC 2.6.1.-
   (R)-4-hydroxy-4-methyl-2-oxoglutarate + N5-methyl-L-glutamine -> 4-hydroxy-4-methyl-L-glutamate + N-methyl-2-oxoglutaramate  (CCO-CYTOSOL)

8. RXN-16958-CPD-11855/CPD-17531//CPD-15319/CPD-17536.41., EC 2.6.1.-
   (R)-4-hydroxy-4-methyl-2-oxoglutarate + L-dihydroanticapsin -> 4-hydroxy-4-methyl-L-glutamate + 3-[(2S,5R)-5-hydroxy-7-oxabicyclo[4.1.0]heptan-2-yl]-2-oxopropanoate  (CCO-CYTOSOL)

9. RXN-16958-CPD-11855/L-ORNITHINE//CPD-15319/5-AMINO-2-OXOPENTANOATE.57., EC 2.6.1.-
   (R)-4-hydroxy-4-methyl-2-oxoglutarate + L-ornithine -> 4-hydroxy-4-methyl-L-glutamate + 5-amino-2-oxo-pentanoate  (CCO-CYTOSOL)

10. RXN-16958-CPD-11855/ARG//CPD-15319/CPD-824.33., EC 2.6.1.-
   (R)-4-hydroxy-4-methyl-2-oxoglutarate + L-arginine -> 4-hydroxy-4-methyl-L-glutamate + 5-guanidino-2-oxo-pentanoate  (CCO-CYTOSOL)

11. RXN-16958-CPD-11855/ASN//CPD-15319/2-OXOSUCCINAMATE.42., EC 2.6.1.-
   (R)-4-hydroxy-4-methyl-2-oxoglutarate + L-asparagine -> 4-hydroxy-4-methyl-L-glutamate + 2-oxosuccinamate  (CCO-CYTOSOL)

12. RXN-16958-CPD-11855/GLT//CPD-15319/2-KETOGLUTARATE.41., EC 2.6.1.-
   (R)-4-hydroxy-4-methyl-2-oxoglutarate + L-glutamate -> 4-hydroxy-4-methyl-L-glutamate + 2-oxoglutarate  (CCO-CYTOSOL)

13. RXN-16958-CPD-11855/L-ALPHA-ALANINE//CPD-15319/PYRUVATE.46., EC 2.6.1.-
   (R)-4-hydroxy-4-methyl-2-oxoglutarate + L-alanine -> 4-hydroxy-4-methyl-L-glutamate + pyruvate  (CCO-CYTOSOL)

14. RXN-16958-CPD-11855/LYS//CPD-15319/2-KETO-6-AMINO-CAPROATE.49., EC 2.6.1.-
   (R)-4-hydroxy-4-methyl-2-oxoglutarate + L-lysine -> 4-hydroxy-4-methyl-L-glutamate + 2-keto-6-aminocaproate  (CCO-CYTOSOL)

15. RXN-16958-CPD-11855/TYR//CPD-15319/P-HYDROXY-PHENYLPYRUVATE.50., EC 2.6.1.-
   (R)-4-hydroxy-4-methyl-2-oxoglutarate + L-tyrosine -> 4-hydroxy-4-methyl-L-glutamate + 4-hydroxyphenylpyruvate  (CCO-CYTOSOL)

16. RXN-16958-CPD-11855/CPD-17526//CPD-15319/CPD-9165.40., EC 2.6.1.-
   (R)-4-hydroxy-4-methyl-2-oxoglutarate + (1S,2S)-coronamate -> 4-hydroxy-4-methyl-L-glutamate + (4E)-2-oxo-hex-4-enoate  (CCO-CYTOSOL)

17. RXN-16958-CPD-11855/CPD-680//CPD-15319/CPD-11169.39., EC 2.6.1.-
   (R)-4-hydroxy-4-methyl-2-oxoglutarate + L-2-amino-4-chloropent-4-enoate -> 4-hydroxy-4-methyl-L-glutamate + (3Z)-5-chloro-2-oxopent-3-enoate  (CCO-CYTOSOL)

18. RXN-16958-CPD-11855/ETHIONINE//CPD-15319/2-OXO-5-METHYLTHIOPENTANOIC-ACID.64., EC 2.6.1.-
   (R)-4-hydroxy-4-methyl-2-oxoglutarate + L-ethionine -> 4-hydroxy-4-methyl-L-glutamate + 2-oxo-5-methylthiopentanoate  (CCO-CYTOSOL)

Subsystem: 4-hydroxy-4-methyl-L-glutamate biosynthesis